Degradation of aromatic compounds - Synechococcus elongatus UTEX 2973
KEGG pathway syu01220
Organism: Synechococcus elongatus UTEX 2973 (Prokaryotes > Bacteria > Cyanobacteriota > Synechococcus)
Derived from the reference map by orthology, which does not show that the pathway is active here.
Class: Pathway map

Reactions
* Phenol => 4-Hydroxybenzoate. 4-Hydroxybenzoate <=> Phenol + CO2 (R01238, EC 4.1.1.61). Catalysed by flavin prenyltransferase: M744_06885.
* 1-Hydroxymethylnaphthalene => 1-Naphthaldehyde. 1-Hydroxymethylnaphthalene + NAD+ <=> 1-Naphthaldehyde + NADH + H+ (R06917, EC 1.1.1.1). Catalysed by S-(hydroxymethyl)glutathione dehydrogenase / alcohol dehydrogenase: M744_00670.
* (2-Naphthyl)methanol => 2-Naphthaldehyde. (2-Naphthyl)methanol + NAD+ <=> 2-Naphthaldehyde + NADH + H+ (R06927, EC 1.1.1.1). Catalysed by S-(hydroxymethyl)glutathione dehydrogenase / alcohol dehydrogenase: M744_00670.
